ubiquinol-8 biosynthesis (prokaryotic) in Phytophthora infestans
Subsystem of 16bestgem Phytophthora infestans, a genome-scale metabolic model of Phytophthora infestans. It holds 4 reactions and 8 genes.

1. 2-octaprenyl-6-hydroxyphenyl methylase
   S-adenosyl-L-methionine + 3-(all-trans-octaprenyl)benzene-1,2-diol -> H+ + 2-methoxy-6-(all-trans-octaprenyl)phenol + S-adenosyl-L-homocysteine  (cytosol)
   Genes: PITG_17074T0

2. 2-Octaprenyl-6-methoxy-benzoquinol methylase
   S-adenosyl-L-methionine + 2-methoxy-6-all trans-octaprenyl-1,4-benzoquinol -> H+ + S-adenosyl-L-homocysteine + 6-methoxy-3-methyl-2-all-trans-octaprenyl-1,4-benzoquinol  (cytosol)
   Genes: PITG_07701T0 and PITG_19949T0

3. Hydroxybenzoate octaprenyltransferase
   all-trans-octaprenyl diphosphate + 4-Hydroxybenzoate -> 4-hydroxy-3-octaprenylbenzoate + diphosphate  (cytosol)
   Genes: (PITG_12494T0 and PITG_21215T0) or (PITG_02846T0) or (PITG_01407T0 and PITG_01408T0)

4. 3-Dimethylubiquinonol 3-methyltransferase
   S-adenosyl-L-methionine + 3-demethylubiquinol-8 -> S-adenosyl-L-homocysteine + H+ + ubiquinol-8  (cytosol)
   Genes: PITG_17074T0